mutant_ilvE (IdunBurgos/SteadierCom-Case-Studies): genome-scale metabolic model of an organism or community that the file does not name
File mutant_ilvE.xml in the GitHub repository IdunBurgos/SteadierCom-Case-Studies.

The model has 2716 reactions, 1877 metabolites and 1509 genes. Metabolites by compartment: cytosol 1071, periplasm 465, extracellular space 341.
The model file names no subsystems; reactions are grouped by the subsystem or pathway that their identifiers have in BiGG, VMH, KEGG or MetaCyc, so a group may be only a fragment of its pathway.

Subsystems (reactions, genes):
- Transport, Inner Membrane: 366, 299
- Reactions with no subsystem: 329, 13
- Transport, Outer Membrane Porin: 276, 9
- Glycerophospholipid metabolism: 248, 26
- Alternate Carbon Metabolism: 232, 231
- Cofactor and Prosthetic Group Biosynthesis: 221, 186
- Nucleotide Salvage Pathway: 150, 99
- Cell Envelope Biosynthesis: 138, 58
- Inorganic Ion Transport and Metabolism: 118, 86
- Lipopolysaccharide Biosynthesis / Recycling: 72, 59
- Transport, Outer Membrane: 57, 27
- Oxidative Phosphorylation: 52, 103
- Membrane Lipid Metabolism: 43, 17
- Arginine and proline metabolism: 39, 41
- Murein Recycling: 38, 40
- Purine and Pyrimidine Biosynthesis: 29, 25
- Tyrosine, Tryptophan, and Phenylalanine Metabolism: 24, 23
- Glycolysis / Gluconeogenesis: 23, 36
- Threonine and Lysine Metabolism: 20, 24
- Methionine Metabolism: 19, 18
- Glycine and Serine Metabolism: 18, 20
- Nitrogen metabolism: 17, 19
- Valine, leucine, and isoleucine metabolism: 16, 14
- Murein Biosynthesis: 15, 19
- Citric Acid Cycle: 14, 22
- Cysteine Metabolism: 14, 26
- Pentose phosphate pathway: 12, 14
- Pyruvate metabolism: 10, 37
- Histidine metabolism: 10, 9
- Alanine and Aspartate Metabolism: 9, 13
- Methylglyoxal Metabolism: 9, 10
- Folate Metabolism: 9, 10
- Anaplerotic Reactions: 8, 10
- Metabolite Repair: 8, 2
- Glutamate metabolism: 6, 9
- Intracellular demand: 6, 0
- Glyoxylate Metabolism: 5, 4
- Biomass and maintenance functions: 4, 2
- Exchange and demand reactions: 4, 0
- C4 photosynthetic carbon assimilation cycle, NAD-ME type: 2, 0
- C4 photosynthetic carbon assimilation cycle, NADP-ME type: 2, 0
- ROS Detoxification: 2, 4
- Alternate Carbon: 2, 1
- Transport: 2, 2
- Riboflavin metabolism: 1, 3
- type IV lipoteichoic acid biosynthesis (S. pneumoniae): 1, 0
- glycerol degradation I: 1, 0
- Butanoate metabolism: 1, 2
- Nucleotides and nucleic acids: 1, 0
- Glycine, serine and threonine metabolism: 1, 1
- Alternate Carbon and Nitrogen source, Amines and Polyamines Metabolism: 1, 1
- Sulfite metabolism: 1, 3
- superoxide radicals degradation: 1, 1
- gamma-butyrobetaine degradation I: 1, 0
- Other Amino Acid Metabolism: 1, 1
- Selenoamino acid metabolism: 1, 1
- sulfoquinovose degradation V: 1, 0
- arsenic detoxification (mammals): 1, 0
- Cofactor and Prosthetic Group Metabolism: 1, 4
- Iron uptake and metabolism: 1, 3
- Benzoate degradation: 1, 1
- Glutathione metabolism: 1, 1

Biomass reaction E. coli biomass objective function (iML1515) - core - with 75.37 GAM estimate: 0.000223 10-Formyltetrahydrofolate [cytosol] + 2.6e-05 [2Fe-2S] iron-sulfur cluster [cytosol] + 0.000223 2-Octaprenyl-6-hydroxyphenol [cytosol] + 0.00026 [4Fe-4S] iron-sulfur cluster [cytosol] + 0.513689 L-Alanine [cytosol] + 0.000223 S-Adenosyl-L-methionine [cytosol] + 0.295792 L-Arginine [cytosol] + 0.241055 L-Asparagine [cytosol] + 0.241055 L-Aspartate [cytosol] + 75.5522 ATP [cytosol] + 0.0002 Biotin [cytosol] + 0.005205 Calcium [cytosol] + 0.005205 Chloride [cytosol] + 0.000576 Coenzyme A [cytosol] + 2.5e-05 Co2+ [cytosol] + 0.133508 CTP [cytosol] + 0.000709 Copper [cytosol] + 0.09158 L-Cysteine [cytosol] + 0.026166 DATP [cytosol] + 0.027017 DCTP [cytosol] + 0.027017 DGTP [cytosol] + 0.026166 DTTP [cytosol] + 0.000223 Flavin adenine dinucleotide oxidized [cytosol] + 0.006715 Fe2+ [cytosol] + 0.007808 Iron (Fe3+) [cytosol] + 0.26316 L-Glutamine [cytosol] + 0.26316 L-Glutamate [cytosol] + 0.612638 Glycine [cytosol] + 0.215096 GTP [cytosol] + 70.0288 H2O [cytosol] + 0.094738 L-Histidine [cytosol] + 0.290529 L-Isoleucine [cytosol] + 0.195193 Potassium [cytosol] + 0.019456 KDO(2)-lipid IV(A) [extracellular space] + 0.450531 L-Leucine [cytosol] + 0.343161 L-Lysine [cytosol] + 0.153686 L-Methionine [cytosol] + 0.008675 Magnesium [cytosol] + 0.000223 5,10-Methylenetetrahydrofolate [cytosol] + 0.000691 Manganese [cytosol] + 7e-06 Molybdate [cytosol] + 0.013894 Two disacharide linked murein units, pentapeptide crosslinked tetrapeptide (A2pm->D-ala) (middle of chain) [periplasm] + 0.001831 Nicotinamide adenine dinucleotide [cytosol] + 0.000447 Nicotinamide adenine dinucleotide phosphate [cytosol] + 0.013013 Ammonium [cytosol] + 0.000323 Nickel [cytosol] + 0.063814 Phosphatidylethanolamine (dihexadecanoyl, n-C16:0) [periplasm] + 0.075214 Phosphatidylethanolamine (dihexadec-9enoyl, n-C16:1) [periplasm] + 0.185265 L-Phenylalanine [cytosol] + 0.000223 Protoheme [cytosol] + 0.221055 L-Proline [cytosol] + 0.000223 Pyridoxal 5'-phosphate [cytosol] + 0.000223 Riboflavin [cytosol] + 0.215792 L-Serine [cytosol] + 0.000223 Siroheme [cytosol] + 0.004338 Sulfate [cytosol] + 9.8e-05 Succinyl-CoA [cytosol] + 0.000223 5,6,7,8-Tetrahydrofolate [cytosol] + 0.000223 Thiamine diphosphate [cytosol] + 0.253687 L-Threonine [cytosol] + 0.056843 L-Tryptophan [cytosol] + 0.137896 L-Tyrosine [cytosol] + 5.5e-05 Undecaprenyl diphosphate [cytosol] + 0.144104 UTP [cytosol] + 0.423162 L-Valine [cytosol] + 0.000341 Zinc [cytosol] => 75.3772 ADP [cytosol] + 75.3772 H+ [cytosol] + 75.3732 Phosphate [cytosol] + 0.773903 Diphosphate [cytosol]

Biomass reaction E. coli biomass objective function (iML1515) - WT - with 75.37 GAM estimate: 0.000223 10-Formyltetrahydrofolate [cytosol] + 0.000223 2-Demethylmenaquinol 8 [cytosol] + 2.5e-05 [2Fe-2S] iron-sulfur cluster [cytosol] + 0.000248 [4Fe-4S] iron-sulfur cluster [cytosol] + 0.000223 5-Methyltetrahydrofolate [cytosol] + 0.000279 Acetyl-CoA [cytosol] + 0.000223 Adenosylcobalamin [cytosol] + 0.499149 L-Alanine [cytosol] + 0.000223 S-Adenosyl-L-methionine [cytosol] + 0.28742 L-Arginine [cytosol] + 0.234232 L-Asparagine [cytosol] + 0.234232 L-Aspartate [cytosol] + 75.5522 ATP [cytosol] + 2e-06 Biotin [cytosol] + 0.004952 Calcium [cytosol] + 0.000223 Chorismate [cytosol] + 0.004952 Chloride [cytosol] + 0.002944 Cardiolipin (tetrahexadecanoyl, n-C16:0) [periplasm] + 0.00229 Cardiolipin (tetrahexadec-9-enoyl, n-C16:1) [periplasm] + 0.00118 Cardiolipin (tetraoctadec-11-enoyl, n-C18:1) [periplasm] + 0.000168 Coenzyme A [cytosol] + 2.4e-05 Co2+ [cytosol] + 0.008151 Core oligosaccharide lipid A [extracellular space] + 0.129799 CTP [cytosol] + 0.000674 Copper [cytosol] + 0.088988 L-Cysteine [cytosol] + 0.024805 DATP [cytosol] + 0.025612 DCTP [cytosol] + 0.025612 DGTP [cytosol] + 0.024805 DTTP [cytosol] + 0.000223 Enterochelin [cytosol] + 0.000223 Flavin adenine dinucleotide oxidized [cytosol] + 0.006388 Fe2+ [cytosol] + 0.007428 Iron (Fe3+) [cytosol] + 0.255712 L-Glutamine [cytosol] + 0.255712 L-Glutamate [cytosol] + 0.595297 Glycine [cytosol] + 0.154187 Glycogen [cytosol] + 0.000223 Reduced glutathione [cytosol] + 0.209121 GTP [cytosol] + 70.0288 H2O [cytosol] + 0.000223 Heme O [cytosol] + 0.092056 L-Histidine [cytosol] + 0.282306 L-Isoleucine [cytosol] + 0.18569 Potassium [cytosol] + 0.437778 L-Leucine [cytosol] + 3e-06 Lipoate (protein bound) [cytosol] + 0.333448 L-Lysine [cytosol] + 3.1e-05 Malonyl CoA [cytosol] + 0.149336 L-Methionine [cytosol] + 0.008253 Magnesium [cytosol] + 0.000223 5,10-Methylenetetrahydrofolate [cytosol] + 0.000658 Manganese [cytosol] + 7e-06 Molybdate [cytosol] + 7e-06 Molybdopterin cytosine dinucleotide [cytosol] + 7e-06 Molybdopterin guanine dinucleotide [cytosol] + 0.000223 Menaquinol 8 [cytosol] + 0.001345 Two linked disacharide tripeptide murein units (uncrosslinked, middle of chain) [periplasm] + 0.000605 Two disacharide linked murein units, tripeptide crosslinked tetrapeptide (A2pm->D-ala) (middle of chain) [periplasm] + 0.005381 Two linked disacharide tetrapeptide murein units (uncrosslinked, middle of chain) [periplasm] + 0.005448 Two disacharide linked murein units, tetrapeptide corsslinked tetrapeptide (A2pm->D-ala) (middle of chain) [periplasm] + 0.000673 Three disacharide linked murein units (tetrapeptide crosslinked tetrapeptide (A2pm->D-ala) & tetrapeptide corsslinked tetrapeptide (A2pm->D-ala)) (middle of chain) [periplasm] + 0.001787 Nicotinamide adenine dinucleotide [cytosol] + 4.5e-05 Nicotinamide adenine dinucleotide - reduced [cytosol] + 0.000112 Nicotinamide adenine dinucleotide phosphate [cytosol] + 0.000335 Nicotinamide adenine dinucleotide phosphate - reduced [cytosol] + 0.012379 Ammonium [cytosol] + 0.000307 Nickel [cytosol] + 0.044164 Phosphatidylethanolamine (dihexadecanoyl, n-C16:0) [periplasm] + 0.03435 Phosphatidylethanolamine (dihexadec-9enoyl, n-C16:1) [periplasm] + 0.017704 Phosphatidylethanolamine (dioctadec-11-enoyl, n-C18:1) [periplasm] + 0.010599 Phosphatidylglycerol (dihexadecanoyl, n-C16:0) [periplasm] + 0.008244 Phosphatidylglycerol (dihexadec-9-enoyl, n-C16:1) [periplasm] + 0.004249 Phosphatidylglycerol (dioctadec-11-enoyl, n-C18:1) [periplasm] + 0.180021 L-Phenylalanine [cytosol] + 0.000223 Protoheme [cytosol] + 0.214798 L-Proline [cytosol] + 0.03327 Putrescine [cytosol] + 0.000223 Pyridoxal 5'-phosphate [cytosol] + 0.000223 Ubiquinol-8 [cytosol] + 0.000223 Riboflavin [cytosol] + 0.209684 L-Serine [cytosol] + 0.000223 Siroheme [cytosol] + 0.004126 Sulfate [cytosol] + 0.006744 Spermidine [cytosol] + 9.8e-05 Succinyl-CoA [cytosol] + 0.000223 5,6,7,8-Tetrahydrofolate [cytosol] + 0.000223 Thiamine diphosphate [cytosol] + 0.246506 L-Threonine [cytosol] + 0.055234 L-Tryptophan [cytosol] + 0.133993 L-Tyrosine [cytosol] + 5.5e-05 Undecaprenyl diphosphate [cytosol] + 0.140101 UTP [cytosol] + 0.411184 L-Valine [cytosol] + 0.000324 Zinc [cytosol] => 75.3772 ADP [cytosol] + 75.3772 H+ [cytosol] + 75.3732 Phosphate [cytosol] + 0.749831 Diphosphate [cytosol]